De Novo Triacylglycerol Biosynthesis TG(i-19:0/i-24:0/i-13:0) (SMP0039827, PW040731)

Organism: Homo sapiens
Category: Metabolic

Reactions and transport:
1. NADH + Dihydroxyacetone phosphate + Hydrogen Ion => NAD + Glycerol 3-phosphate; catalyst: Glycerol-3-phosphate dehydrogenase [NAD(+)], cytoplasmic (GPD1)
2. Isononadecanoyl-CoA + Glycerol 3-phosphate => Coenzyme A + LPA(i-19:0/0:0); catalyst: Glycerol-3-phosphate acyltransferase 1, mitochondrial (GPAM)
3. Isotetracosanoyl-CoA + LPA(i-19:0/0:0) => Coenzyme A + PA(i-19:0/i-24:0); catalyst: 1-acyl-sn-glycerol-3-phosphate acyltransferase alpha (AGPAT1)
4. Water + PA(i-19:0/i-24:0) => DG(i-19:0/i-24:0/0:0) + Phosphate; catalyst: Phosphatidate phosphatase LPIN1 (LPIN1)
5. DG(i-19:0/i-24:0/0:0) + Isotridecanoyl-CoA => Coenzyme A + TG(i-19:0/i-24:0/i-13:0); catalyst: Diacylglycerol O-acyltransferase 1 (DGAT1)

Linked pathways:
Glycolysis via Dihydroxyacetone phosphate

Proteins:
Glycerol-3-phosphate acyltransferase 1, mitochondrial (GPAM, Q9HCL2); Glycerol-3-phosphate dehydrogenase [NAD(+)], cytoplasmic (GPD1, P21695); 1-acyl-sn-glycerol-3-phosphate acyltransferase alpha (AGPAT1, Q99943); Diacylglycerol O-acyltransferase 1 (DGAT1, O75907); Phosphatidate phosphatase LPIN1 (LPIN1, Q14693)

Metabolites:
Coenzyme A; DG(i-19:0/i-24:0/0:0); Dihydroxyacetone phosphate; Glycerol 3-phosphate; Hydrogen Ion; Isononadecanoyl-CoA; Isotetracosanoyl-CoA; Isotridecanoyl-CoA; LPA(i-19:0/0:0); NAD; NADH; PA(i-19:0/i-24:0); Phosphate; TG(i-19:0/i-24:0/i-13:0); Water

Description:
A triglyceride (TG, triacylglycerol, TAG, or triacylglyceride) is an ester derived from glycerol and three fatty acids. Triglycerides are the main constituents of body fat in humans and other animals, as well as vegetable fat. They are also present in the blood to enable the bidirectional transference of adipose fat and blood glucose from the liver, and are a major component of human skin oils. (Wikipedia) De novo biosynthesis of triglycerides is also known as the phosphatidic acid pathway, and it is mainly associated with the liver and adipose tissue. All membrane-localized enzymes are coloured dark green in the image. First, dihydroxyacetone phosphate (or glycerone phosphate) from glycolysis is used by the cytosolic enzyme glycerol-3-phosphate dehydrogenase [NAD(+)] to synthesize sn-glycerol 3-phosphate. Second, the mitochondrial outer membrane enzyme glycerol-3-phosphate acyltransferase esterifies an acyl-group to the sn-1 position of sn-glycerol 3-phosphate to form 1-acyl-sn-glycerol 3-phosphate (lysophosphatidic acid or LPA). The next three steps are localized to the endoplasmic reticulum membrane. The enzyme 1-acyl-sn-glycerol-3-phosphate acyltransferase converts LPA into phosphatidic acid (1,2-diacyl-sn-glycerol 3-phosphate) by esterifying an acyl-group to the sn-2 position of the glycerol backbone. Next, magnesium-dependent phosphatidate phosphatase catalyzes the conversion of phosphatidic acid into diacylglycerol. Last, the enzyme diacylglycerol O-acyltransferase synthesizes triacylglycerol from diacylglycerol and a fatty acyl-CoA.

References:
PMID 18238778, PMID 21873652, PMID 16214399, PMID 8944226, PMID 24549054, PMID 7772607, PMID 14702039, PMID 17974005